AGORA 1.03 Lachnospira multipara ATCC 19207: Propanoate metabolism
Organism: Lachnospira multipara ATCC 19207
8 reactions and 9 genes.

1. 2-Hydroxybutyrate:NAD+ Oxidoreductase (2HBO), EC 1.1.1.27
   2-Hydroxybutyrate + NAD+ <-> 2-Oxobutanoate + H+ + NADH  (cytosol)
   Genes: g.209041.CDS.1062

2. 2-Oxobutanoate formate lyase (OBTFL), EC 2.3.1, 2.3.1.54
   2-Oxobutanoate + CoA -> Formate + Propanoyl-CoA  (cytosol)
   Genes: g.209041.CDS.1262

3. Phosphate acetyltransferase (PTA2), EC 2.3.1.222, 2.3.1.8
   phosphate + Propanoyl-CoA -> CoA + Propanoyl phosphate  (cytosol)
   Genes: g.209041.CDS.37

4. Propionate kinase (PPAKr), EC 2.7.2.15
   ADP + Propanoyl phosphate <-> ATP + propionate  (cytosol)
   Genes: g.209041.CDS.936

5. S 2 Methyl 3 oxopropanoyl CoA pyruvate carboxyltransferase (PYRCT)
   (S)-methylmalonyl-CoA(5-) + pyruvate <-> Oxaloacetate + Propanoyl-CoA  (cytosol)
   Genes: g.209041.CDS.566

6. Malonyl CoA pyruvate carboxytransferase (MALCOAPYRCT)
   Malonyl-CoA + pyruvate <-> Acetyl-CoA + Oxaloacetate  (cytosol)
   Genes: g.209041.CDS.566

7. Acetoacetyl Coenzyme A:Acetate Coa-Transferase (AACOAT), EC 6.2.1.16
   acetoacetate + ATP + CoA -> Acetoacetyl-CoA + AMP + Diphosphate  (cytosol)
   Genes: unknown gene and (g.209041.CDS.1191 or g.209041.CDS.2387 or g.209041.CDS.516)

8. 3-Oxopropanoate:NADP+ oxidoreductase (decarboxylating, CoA-acetylating) (MMSAD5)
   CoA + 3-oxopropanoate + NADP+ <-> H+ + Malonyl-CoA + NADPH  (cytosol)
   Genes: g.209041.CDS.558